A KEGG organism pathway
Organism: Collimonas pratensis (Prokaryotes > Bacteria > Betaproteobacteria > Collimonas) (part 6 of 8)
The steps and any description are KEGG's general ones. This genome's genes are matched to them by orthology.

Further reactions
  3-Oxostearoyl-[acp] <=> (3R)-3-Hydroxyoctadecanoyl-[acyl-carrier protein]. 3-Oxostearoyl-[acp] + NADPH + H+ <=> (3R)-3-Hydroxyoctadecanoyl-[acyl-carrier protein] + NADP+ (R07763, EC 1.1.1.100). Catalysed by 3-oxoacyl-[acyl-carrier protein] reductase: fabG, CPter91_2467, CPter91_2781, CPter91_4279.
  (3R)-3-Hydroxyoctadecanoyl-[acyl-carrier protein] <=> (2E)-Octadecenoyl-[acp]. (3R)-3-Hydroxyoctadecanoyl-[acyl-carrier protein] <=> (2E)-Octadecenoyl-[acp] + H2O (R07764, EC 2.3.1.-, 4.2.1.-). Catalysed by 3-hydroxyacyl-[acyl-carrier-protein] dehydratase: fabZ.
  (2E)-Octadecenoyl-[acp] <=> Octadecanoyl-[acyl-carrier protein]. (2E)-Octadecenoyl-[acp] + NADH + H+ <=> Octadecanoyl-[acyl-carrier protein] + NAD+ (R07765, EC 1.3.1.9). Catalysed by enoyl-[acyl-carrier protein] reductase I: fabI.
  Retinol <=> Retinal. Retinol + NAD+ <=> Retinal + NADH + H+ (R02124, EC 1.1.1.1). Catalysed by S-(hydroxymethyl)glutathione dehydrogenase / alcohol dehydrogenase: CPter91_3157.
  CoA <=> Acyl-carrier protein. CoA + Apo-[acyl-carrier protein] <=> Adenosine 3',5'-bisphosphate + Acyl-carrier protein (R01625, EC 2.7.8.7, 2.7.8.-). Catalysed by holo-[acyl-carrier protein] synthase: acpS (CPter91_1685); enterobactin synthetase component D / holo-[acyl-carrier protein] synthase: CPter91_3588; 4'-phosphopantetheinyl transferase: CPter91_2469, CPter91_5281.
  Acetoacetyl-CoA <=> Acetoacetate. Succinyl-CoA + Acetoacetate <=> Succinate + Acetoacetyl-CoA (R00410, EC 2.8.3.5). Catalysed by 3-oxoacid CoA-transferase subunit A: CPter91_2102; 3-oxoacid CoA-transferase subunit B: CPter91_2103.
  (S)-3-Hydroxybutanoyl-CoA <=> (R)-3-Hydroxybutanoyl-CoA (R03276, EC 5.1.2.3). Catalysed by 3-hydroxyacyl-CoA dehydrogenase / enoyl-CoA hydratase / 3-hydroxybutyryl-CoA epimerase: CPter91_3867.
  (R)-3-Hydroxybutanoyl-CoA <=> Poly-beta-hydroxybutyrate. n (R)-3-Hydroxybutanoyl-CoA <=> Poly-beta-hydroxybutyrate + n CoA (R04254, EC 2.3.1.304). Catalysed by poly[(R)-3-hydroxyalkanoate] polymerase subunit PhaC: phbC (CPter91_2317).
  Poly-beta-hydroxybutyrate <=> (R)-3-((R)-3-Hydroxybutanoyloxy)butanoate. Poly-beta-hydroxybutyrate + H2O <=> Poly[(R)-3-hydroxybutanoate]x + (R)-3-((R)-3-Hydroxybutanoyloxy)butanoate (R05118, EC 3.1.1.75). Catalysed by poly(3-hydroxybutyrate) depolymerase: phaZ (CPter91_3271), phaZ (CPter91_4787).
  Crotonoyl-CoA <=> Butanoyl-CoA. Butanoyl-CoA + NAD+ <=> Crotonoyl-CoA + NADH + H+ (R01171, EC 1.3.1.44). Catalysed by enoyl-[acyl-carrier protein] reductase / trans-2-enoyl-CoA reductase (NAD+): CPter91_1940.
  3-Oxopropanoate <=> beta-Alanine. L-Alanine + 3-Oxopropanoate <=> Pyruvate + beta-Alanine (R00907, EC 2.6.1.18). Catalysed by beta-alanine--pyruvate transaminase: CPter91_0070, CPter91_4255.
  3-Oxopropanoate <=> beta-Alanine. beta-Alanine + 2-Oxoglutarate <=> 3-Oxopropanoate + L-Glutamate (R00908, EC 2.6.1.19). Catalysed by 4-aminobutyrate aminotransferase: gabT.
  Propanoyl-CoA <=> (S)-Methylmalonyl-CoA. (S)-Methylmalonyl-CoA <=> Propanoyl-CoA + CO2 (R00923, EC 4.1.1.-). Catalysed by methylmalonyl-CoA decarboxylase: CPter91_0305.
  Methylmalonate <=> (R)-Methylmalonyl-CoA. Methylmalonate + CoA + ATP <=> (R)-Methylmalonyl-CoA + AMP + Diphosphate (R03383, EC 6.2.1.-). Catalysed by malonyl-CoA/methylmalonyl-CoA synthetase: CPter91_1049.
  Propanoyl-CoA <=> 2-Methylacetoacetyl-CoA. Propanoyl-CoA + Acetyl-CoA <=> CoA + 2-Methylacetoacetyl-CoA (R00927, EC 2.3.1.16). Catalysed by acetyl-CoA acyltransferase: CPter91_0617.
  2,5-Dichloro-4-oxohex-2-enedioate <=> 2,5-Dichloro-carboxymethylenebut-2-en-4-olide. 2,5-Dichloro-carboxymethylenebut-2-en-4-olide + H2O <=> 2,5-Dichloro-4-oxohex-2-enedioate (R06835, EC 3.1.1.45). Catalysed by carboxymethylenebutenolidase: CPter91_0846.
  L-Glutamate <=> L-Glutamine. L-Glutamine + H2O <=> L-Glutamate + Ammonia (R00256, EC 6.3.5.5). Catalysed by carbamoyl-phosphate synthase large subunit: carB; carbamoyl-phosphate synthase small subunit: carA.
  L-Glutamate <=> D-Glutamate (R00260, EC 5.1.1.3). Catalysed by glutamate racemase: murI (CPter91_4123).
  2-Oxoglutarate <=> L-Glutamate. 2 L-Glutamate + NADP+ <=> L-Glutamine + 2-Oxoglutarate + NADPH + H+ (R00114, EC 1.4.1.13). Catalysed by glutamate synthase (NADPH) large chain: CPter91_0583; glutamate synthase (NADPH) small chain: gltD.
  L-Glutamate <=> (S)-1-Pyrroline-5-carboxylate. (S)-1-Pyrroline-5-carboxylate + NAD+ + 2 H2O <=> L-Glutamate + NADH + H+ (R00707, EC 1.2.1.88). Catalysed by RHH-type transcriptional regulator, proline utilization regulon repressor / proline dehydrogenase / delta 1-pyrroline-5-carboxylate dehydrogenase: CPter91_5493.
  2-Oxoglutarate <=> L-Glutamate. L-Glutamate + NAD+ + H2O <=> 2-Oxoglutarate + Ammonia + NADH + H+ (R00243, EC 1.4.1.2, 1.4.1.3). Catalysed by glutamate dehydrogenase (NAD(P)+): CPter91_4959; glutamate dehydrogenase: CPter91_2572.
  Glyoxylate <=> 2-Hydroxy-3-oxopropanoate. 2 Glyoxylate <=> 2-Hydroxy-3-oxopropanoate + CO2 (R00013, EC 4.1.1.47). Catalysed by tartronate-semialdehyde synthase: gcl (CPter91_4287).
  Glyoxylate <=> Glycolate. Glycolate + NADP+ <=> Glyoxylate + NADPH + H+ (R00465, EC 1.1.1.79). Catalysed by glyoxylate/hydroxypyruvate/2-ketogluconate reductase: CPter91_1468, CPter91_3077; glyoxylate/hydroxypyruvate reductase: CPter91_0389, CPter91_5323.
  (4R)-4-Hydroxy-2-oxoglutarate <=> L-erythro-4-Hydroxyglutamate. L-erythro-4-Hydroxyglutamate + 2-Oxoglutarate <=> (4R)-4-Hydroxy-2-oxoglutarate + L-Glutamate (R05052, EC 2.6.1.1). Catalysed by aspartate aminotransferase: CPter91_0437.
  L-erythro-4-Hydroxyglutamate <=> L-1-Pyrroline-3-hydroxy-5-carboxylate. L-1-Pyrroline-3-hydroxy-5-carboxylate + NAD+ + 2 H2O <=> L-erythro-4-Hydroxyglutamate + NADH + H+ (R04444, EC 1.2.1.88). Catalysed by RHH-type transcriptional regulator, proline utilization regulon repressor / proline dehydrogenase / delta 1-pyrroline-5-carboxylate dehydrogenase: CPter91_5493.
  L-erythro-4-Hydroxyglutamate <=> L-1-Pyrroline-3-hydroxy-5-carboxylate. L-1-Pyrroline-3-hydroxy-5-carboxylate + NADP+ + 2 H2O <=> L-erythro-4-Hydroxyglutamate + NADPH + H+ (R04445, EC 1.2.1.88). Catalysed by RHH-type transcriptional regulator, proline utilization regulon repressor / proline dehydrogenase / delta 1-pyrroline-5-carboxylate dehydrogenase: CPter91_5493.
  L-erythro-4-Hydroxyglutamate <=> L-4-Hydroxyglutamate semialdehyde. L-erythro-4-Hydroxyglutamate + NADH + H+ <=> L-4-Hydroxyglutamate semialdehyde + NAD+ + H2O (R05051, EC 1.2.1.88). Catalysed by RHH-type transcriptional regulator, proline utilization regulon repressor / proline dehydrogenase / delta 1-pyrroline-5-carboxylate dehydrogenase: CPter91_5493.
  (4R)-4-Hydroxy-2-oxoglutarate <=> L-erythro-4-Hydroxyglutamate. D-Aspartate + (4R)-4-Hydroxy-2-oxoglutarate <=> Oxaloacetate + L-erythro-4-Hydroxyglutamate (R05053, EC 2.6.1.21). Catalysed by D-alanine transaminase: CPter91_5233.
  Glyoxylate <=> Glycolate. Glycolate + Acceptor <=> Glyoxylate + Reduced acceptor (R00476, EC 1.1.99.14). Catalysed by glycolate dehydrogenase FAD-linked subunit: CPter91_0860; glycolate dehydrogenase FAD-binding subunit: CPter91_0861; glycolate dehydrogenase iron-sulfur subunit: CPter91_0862.
  L-Serine + Glyoxylate <=> Glycine + Hydroxypyruvate. L-Serine + Pyruvate <=> Hydroxypyruvate + L-Alanine (R00585, EC 2.6.1.51). Catalysed by alanine-glyoxylate transaminase / serine-glyoxylate transaminase / serine-pyruvate transaminase: CPter91_0046.
  Hydroxypyruvate <=> 2-Hydroxy-3-oxopropanoate (R01394, EC 5.3.1.22). Catalysed by hydroxypyruvate isomerase: hyi (CPter91_4286).
  Glycine <=> L-2-Amino-3-oxobutanoic acid. Acetyl-CoA + Glycine <=> CoA + L-2-Amino-3-oxobutanoic acid (R00371, EC 2.3.1.29). Catalysed by glycine C-acetyltransferase: kbl (CPter91_3313).
  Glycine <=> L-Threonine. L-Threonine <=> Glycine + Acetaldehyde (R00751, EC 4.1.2.48). Catalysed by threonine aldolase: ltaE (CPter91_3296).
  Pyruvate <=> (S)-Lactate. (S)-Lactate + 2 Ferricytochrome c <=> Pyruvate + 2 Ferrocytochrome c + 2 H+ (R00196, EC 1.1.2.3). Catalysed by L-lactate dehydrogenase (cytochrome): CPter91_3187.
  Acetate <=> Acetyl adenylate. ATP + Acetate <=> Diphosphate + Acetyl adenylate (R00316, EC 6.2.1.1). Catalysed by acetyl-CoA synthetase: CPter91_1450, acs.
  Acetyl adenylate <=> Acetyl-CoA. Acetyl adenylate + CoA <=> AMP + Acetyl-CoA (R00236, EC 6.2.1.1). Catalysed by acetyl-CoA synthetase: CPter91_1450, acs.
  Acetaldehyde <=> Acetate. Acetaldehyde + NAD+ + H2O <=> Acetate + NADH + H+ (R00710, EC 1.2.1.3). Catalysed by aldehyde dehydrogenase (NAD+): CPter91_0027, CPter91_0400.
  Phosphonoacetaldehyde <=> Phosphonoacetate. Phosphonoacetaldehyde + NAD+ + H2O <=> Phosphonoacetate + NADH + H+ (R04251, EC 1.2.1.-). Catalysed by phosphonoacetaldehyde dehydrogenase: CPter91_0749, CPter91_4527.
  Phosphonoacetate <=> Acetate. Phosphonoacetate + H2O <=> Acetate + Orthophosphate (R00318, EC 3.11.1.2). Catalysed by phosphonoacetate hydrolase: phnA (CPter91_0748), phnA (CPter91_4526).
  Pyruvate <=> (R)-Lactate. (R)-Lactate + 2 Ferricytochrome c <=> Pyruvate + 2 Ferrocytochrome c + 2 H+ (R00197, EC 1.1.2.4). Catalysed by D-lactate dehydrogenase (cytochrome): CPter91_0858.
  Acetyl phosphate <=> Acetate. Acetyl phosphate + H2O <=> Acetate + Orthophosphate (R00317, EC 3.6.1.7). Catalysed by acylphosphatase: acyP (CPter91_3430).
  Pyruvate <=> Acetyl-CoA. Pyruvate + CoA + NAD+ <=> Acetyl-CoA + CO2 + NADH + H+ (R00209, EC 1.2.1.104). Catalysed by pyruvate dehydrogenase E1 component: aceE (CPter91_4386); dihydrolipoyl dehydrogenase: lpdA; pyruvate dehydrogenase E2 component (dihydrolipoyllysine-residue acetyltransferase): aceF (CPter91_4385).
  Pyruvate <=> L-Cysteine. L-Cysteine + H2O <=> Hydrogen sulfide + Pyruvate + Ammonia (R00782, EC 4.4.1.1, 4.4.1.13). Catalysed by cystathionine gamma-lyase: metC; cysteine-S-conjugate beta-lyase: metC.
  L-Cystine <=> Thiocysteine. L-Cystine + H2O <=> Pyruvate + Ammonia + Thiocysteine (R02408, EC 4.4.1.1, 4.4.1.13). Catalysed by cystathionine gamma-lyase: metC; cysteine-S-conjugate beta-lyase: metC.
  L-Cysteate <=> 3-Sulfopyruvate. L-Cysteate + 2-Oxoglutarate <=> 3-Sulfopyruvate + L-Glutamate (R02433, EC 2.6.1.1). Catalysed by aspartate aminotransferase: CPter91_0437.
  Pyruvate <=> D-Alanine. D-Alanine + 2-Oxoglutarate <=> Pyruvate + D-Glutamate (R01148, EC 2.6.1.21). Catalysed by D-alanine transaminase: CPter91_5233.
  D-Alanine <=> D-Alanyl-D-alanine. ATP + 2 D-Alanine <=> ADP + Orthophosphate + D-Alanyl-D-alanine (R01150, EC 6.3.2.4). Catalysed by D-alanine-D-alanine ligase: CPter91_4912.
  Pyruvate <=> D-Alanine. D-Amino acid + Pyruvate <=> 2-Oxo acid + D-Alanine (R01344, EC 2.6.1.21). Catalysed by D-alanine transaminase: CPter91_5233.
  Pyruvate <=> Mercaptopyruvate. Mercaptopyruvate + Thioredoxin <=> Hydrogen sulfide + Pyruvate + Thioredoxin disulfide (R03105, EC 2.8.1.2). Catalysed by thiosulfate/3-mercaptopyruvate sulfurtransferase: CPter91_0848.
  L-Cysteine <=> D-Cysteine (R00903, EC 5.1.1.10). Catalysed by amino-acid racemase: CPter91_4133.
  3-Sulfinylpyruvate <=> 3-Sulfino-L-alanine. 3-Sulfino-L-alanine + 2-Oxoglutarate <=> 3-Sulfinylpyruvate + L-Glutamate (R02619, EC 2.6.1.1). Catalysed by aspartate aminotransferase: CPter91_0437.
  3-Sulfino-L-alanine <=> Sulfur dioxide. 3-Sulfino-L-alanine <=> L-Alanine + Sulfur dioxide (R00863, EC 4.1.1.12). Catalysed by aspartate 4-decarboxylase: aspD (CPter91_0121).
  L-Cysteine + [Enzyme]-cysteine <=> [Enzyme]-S-sulfanylcysteine. [Enzyme]-cysteine + L-Cysteine <=> [Enzyme]-S-sulfanylcysteine + L-Alanine (R07460, EC 2.8.1.7). Catalysed by cysteine desulfurase: CPter91_0975, iscS (CPter91_1383), CPter91_5351.
  Mercaptopyruvate <=> L-Cysteine. L-Cysteine + 2-Oxoglutarate <=> Mercaptopyruvate + Glutamate (R00896, EC 2.6.1.1). Catalysed by aspartate aminotransferase: CPter91_0437.
  Methylglyoxal <=> Hydroxyacetone. Methylglyoxal + NADPH + H+ <=> Hydroxyacetone + NADP+ (R02528, EC 1.1.1.-). Catalysed by NADP-dependent alcohol dehydrogenase: CPter91_1986.
  Phosphoenolpyruvate <=> Pyruvate. Nucleoside triphosphate + Pyruvate <=> NDP + Phosphoenolpyruvate (R02320, EC 2.7.1.40). Catalysed by pyruvate kinase: pyk.
  Oxaloacetate <=> L-Aspartate. L-Aspartate + H2O + Oxygen <=> Oxaloacetate + Ammonia + Hydrogen peroxide (R00357, EC 1.4.3.16). Catalysed by L-aspartate oxidase: nadB.
  2-Oxoglutarate <=> Succinyl-CoA. 2-Oxoglutarate + CoA + NAD+ <=> Succinyl-CoA + CO2 + NADH + H+ (R08549, EC 1.2.1.105). Catalysed by 2-oxoglutarate dehydrogenase E1 component: sucA; dihydrolipoyl dehydrogenase: lpdA; 2-oxoglutarate dehydrogenase E2 component (dihydrolipoamide succinyltransferase): sucB.
  L-Glutamine <=> D-Glutamine (R00579, EC 5.1.1.10). Catalysed by amino-acid racemase: CPter91_4133.
  Long-chain acyl-[acyl-carrier protein] <=> 5'-Methylthioadenosine. Acyl-[acyl-carrier protein] + S-Adenosyl-L-methionine <=> Acyl-carrier protein + 5'-Methylthioadenosine + N-Acyl-L-homoserine lactone (R08940, EC 2.3.1.184). Catalysed by acyl homoserine lactone synthase: CPter91_2535.
  2-Methylpropanoyl-CoA <=> 2-Methylprop-2-enoyl-CoA. 2-Methylpropanoyl-CoA + Acceptor <=> 2-Methylprop-2-enoyl-CoA + Reduced acceptor (R02661, EC 1.3.8.7). Catalysed by acyl-CoA dehydrogenase: CPter91_2602, CPter91_4771.
  2-Methylprop-2-enoyl-CoA <=> (S)-3-Hydroxyisobutyryl-CoA. 2-Methylprop-2-enoyl-CoA + H2O <=> (S)-3-Hydroxyisobutyryl-CoA (R04224, EC 4.2.1.17). Catalysed by enoyl-CoA hydratase: CPter91_0819; 3-hydroxyacyl-CoA dehydrogenase / enoyl-CoA hydratase / 3-hydroxybutyryl-CoA epimerase: CPter91_3867.
  (S)-3-Hydroxyisobutyrate <=> (S)-Methylmalonate semialdehyde. (S)-3-Hydroxyisobutyrate + NAD+ <=> (S)-Methylmalonate semialdehyde + NADH + H+ (R05066, EC 1.1.1.31). Catalysed by 3-hydroxyisobutyrate dehydrogenase: mmsB (CPter91_1823).
  (S)-Methylmalonate semialdehyde <=> Propanoyl-CoA. (S)-Methylmalonate semialdehyde + CoA + NAD+ <=> Propanoyl-CoA + CO2 + NADH + H+ (R00935, EC 1.2.1.27). Catalysed by malonate-semialdehyde dehydrogenase (acetylating) / methylmalonate-semialdehyde dehydrogenase: mmsA.
  (S)-Methylmalonate semialdehyde <=> Methylmalonate. (S)-Methylmalonate semialdehyde + NAD+ + H2O <=> Methylmalonate + NADH + H+ (R03869, EC 1.2.1.3). Catalysed by aldehyde dehydrogenase (NAD+): CPter91_0027, CPter91_0400.
  (S)-Methylmalonate semialdehyde <=> L-3-Aminoisobutanoate. L-Alanine + (S)-Methylmalonate semialdehyde <=> Pyruvate + L-3-Aminoisobutanoate (R04187, EC 2.6.1.18). Catalysed by beta-alanine--pyruvate transaminase: CPter91_0070, CPter91_4255.
  (9Z,12Z,15Z)-Octadecatrienoic acid <=> Phosphatidylcholine. Phosphatidylcholine + H2O <=> 1-Acyl-sn-glycero-3-phosphocholine + (9Z,12Z,15Z)-Octadecatrienoic acid (R07859, EC 3.1.1.4). Catalysed by phospholipase A1/A2: CPter91_1536.
  (9Z,12Z,15Z)-Octadecatrienoic acid <=> Phosphatidylcholine. Phosphatidylcholine + H2O <=> 2-Acyl-sn-glycero-3-phosphocholine + (9Z,12Z,15Z)-Octadecatrienoic acid (R07860, EC 3.1.1.32). Catalysed by phospholipase A1/A2: CPter91_1536.
  D-Phenylalanine <=> Phenylpyruvate. D-Phenylalanine + H2O + Quinone <=> Phenylpyruvate + Ammonia + Hydroquinone (R01374, EC 1.4.5.1). Catalysed by D-amino-acid dehydrogenase: CPter91_0629, CPter91_1059, CPter91_3136, CPter91_5267.
  Phenylpyruvate <=> 2-Hydroxyphenylacetate. Phenylpyruvate + Oxygen <=> 2-Hydroxyphenylacetate + CO2 (R01372, EC 1.13.11.27). Catalysed by 4-hydroxyphenylpyruvate dioxygenase: CPter91_0710, hppD.
  D-Phenylalanine <=> Phenylpyruvate. D-Phenylalanine + 2-Oxoglutarate <=> Phenylpyruvate + D-Glutamate (R01582, EC 2.6.1.21). Catalysed by D-alanine transaminase: CPter91_5233.
  2-Phenylacetamide <=> Phenylacetic acid. 2-Phenylacetamide + H2O <=> Phenylacetic acid + Ammonia (R02540, EC 3.5.1.4). Catalysed by amidase: CPter91_0156.
  3-Fumarylpyruvate <=> Fumarate + Pyruvate. 3-Fumarylpyruvate + H2O <=> Fumarate + Pyruvate (R01085, EC 3.7.1.20). Catalysed by fumarylpyruvate hydrolase: CPter91_4186.
  L-Phenylalanine <=> 2-Phenylacetamide. L-Phenylalanine + Oxygen <=> 2-Phenylacetamide + CO2 (R00698, EC 1.11.1.21). Catalysed by catalase-peroxidase: katG (CPter91_3337).
  L-Phenylalanine <=> L-Tyrosine. Tetrahydrobiopterin + L-Phenylalanine + Oxygen <=> Dihydrobiopterin + L-Tyrosine + H2O (R01795, EC 1.14.16.1). Catalysed by phenylalanine-4-hydroxylase: phhA (CPter91_5005).
  4-Coumaryl alcohol <=> p-Hydroxyphenyl lignin (R04007, EC 1.11.1.21). Catalysed by catalase-peroxidase: katG.
  Coniferyl alcohol <=> Guaiacyl lignin (R02596, EC 1.11.1.21). Catalysed by catalase-peroxidase: katG.
  Sinapyl alcohol <=> Syringyl lignin (R03919, EC 1.11.1.21). Catalysed by catalase-peroxidase: katG.
  Itaconate <=> Itaconyl-CoA. ATP + Itaconate + CoA <=> ADP + Orthophosphate + Itaconyl-CoA (R02404, EC 6.2.1.5). Catalysed by succinyl-CoA synthetase alpha subunit: sucD; succinyl-CoA synthetase beta subunit: sucC.
  2-Deoxy-5-keto-D-gluconic acid 6-phosphate <=> 2-Deoxy-5-keto-D-gluconic acid. 2-Deoxy-5-keto-D-gluconic acid + ATP <=> 2-Deoxy-5-keto-D-gluconic acid 6-phosphate + ADP (R05661, EC 2.7.1.92). Catalysed by 5-dehydro-2-deoxygluconokinase: CPter91_2511.
  D-Fructose 6-phosphate <=> D-Fructose 1,6-bisphosphate. Diphosphate + D-Fructose 6-phosphate <=> Orthophosphate + D-Fructose 1,6-bisphosphate (R00764, EC 2.7.1.90). Catalysed by ATP-dependent phosphofructokinase / diphosphate-dependent phosphofructokinase: CPter91_3321.
  GTP <=> Guanosine 3'-diphosphate 5'-triphosphate. ATP + GTP <=> AMP + Guanosine 3'-diphosphate 5'-triphosphate (R00429, EC 2.7.6.5). Catalysed by GTP pyrophosphokinase: CPter91_2106; GTP diphosphokinase / guanosine-3',5'-bis(diphosphate) 3'-diphosphatase: CPter91_2964.
  Guanosine 3'-diphosphate 5'-triphosphate <=> Guanosine 3',5'-bis(diphosphate). Guanosine 3'-diphosphate 5'-triphosphate + H2O <=> Guanosine 3',5'-bis(diphosphate) + Orthophosphate (R03409, EC 3.6.1.11, 3.6.1.40). Catalysed by exopolyphosphatase / guanosine-5'-triphosphate,3'-diphosphate pyrophosphatase: CPter91_2306.
  Guanosine 3',5'-bis(diphosphate) <=> GDP. Guanosine 3',5'-bis(diphosphate) + H2O <=> GDP + Diphosphate (R00336, EC 3.1.7.2). Catalysed by GTP diphosphokinase / guanosine-3',5'-bis(diphosphate) 3'-diphosphatase: CPter91_2964.
  GDP <=> GTP. GTP + Pyruvate <=> GDP + Phosphoenolpyruvate (R00430, EC 2.7.1.40). Catalysed by pyruvate kinase: pyk.
  Xanthosine 5'-phosphate <=> Xanthosine. Xanthosine 5'-phosphate + H2O <=> Xanthosine + Orthophosphate (R02719, EC 3.1.3.5). Catalysed by 5'-nucleotidase: CPter91_0991, CPter91_5084; 5'/3'-nucleotidase: surE.
  Xanthosine <=> Xanthine. Xanthosine + Orthophosphate <=> Xanthine + alpha-D-Ribose 1-phosphate (R02297, EC 2.4.2.1). Catalysed by purine/pyrimidine-nucleoside phosphorylase: CPter91_1245.
  dGTP <=> dGMP. dGTP + H2O <=> dGMP + Diphosphate (R01855, EC 3.6.1.-). Catalysed by XTP/dITP diphosphohydrolase: rdgB (CPter91_2379).
  dGTP <=> Deoxyguanosine. dGTP + H2O <=> Deoxyguanosine + Triphosphate (R01856, EC 3.1.5.1). Catalysed by dGTPase: dgt (CPter91_0539).
  Deoxyguanosine <=> dGMP. dGMP + H2O <=> Deoxyguanosine + Orthophosphate (R01968, EC 3.1.3.5). Catalysed by 5'-nucleotidase: CPter91_0991, CPter91_5084; 5'/3'-nucleotidase: surE.
  Dihydrofolate <=> Folate. Dihydrofolate + NAD+ <=> Folate + NADH + H+ (R02235, EC 1.5.1.3). Catalysed by dihydrofolate reductase: dfrA.
  Folate <=> Tetrahydrofolate. Tetrahydrofolate + 2 NAD+ <=> Folate + 2 NADH + 2 H+ (R00937, EC 1.5.1.3). Catalysed by dihydrofolate reductase: dfrA.
  Tetrahydrofolate <=> 10-Formyltetrahydrofolate. 10-Formyltetrahydrofolate + H2O <=> Formate + Tetrahydrofolate (R00944, EC 3.5.1.10). Catalysed by formyltetrahydrofolate deformylase: purU (CPter91_3535).
  Folinic acid <=> 5,10-Methenyltetrahydrofolate. ATP + Folinic acid + H+ <=> ADP + Orthophosphate + 5,10-Methenyltetrahydrofolate (R02301, EC 6.3.3.2). Catalysed by 5-formyltetrahydrofolate cyclo-ligase: CPter91_5011.
  Tetrahydrofolate <=> 10-Formyltetrahydrofolate. L-Methionyl-tRNA + 10-Formyltetrahydrofolate <=> Tetrahydrofolate + N-Formylmethionyl-tRNA (R03940, EC 2.1.2.9). Catalysed by methionyl-tRNA formyltransferase: CPter91_3207, fmt (CPter91_5110).
  Tetrahydrofolate <=> 5,10-Methenyltetrahydrofolate. 5'-Phosphoribosylglycinamide + 5,10-Methenyltetrahydrofolate + H2O <=> 5'-Phosphoribosyl-N-formylglycinamide + Tetrahydrofolate (R04326, EC 2.1.2.2). Catalysed by phosphoribosylglycinamide formyltransferase 1: purN.
  Folate <=> Tetrahydrofolate. Tetrahydrofolate + 2 NADP+ <=> Folate + 2 NADPH + 2 H+ (R00940, EC 1.5.1.3). Catalysed by dihydrofolate reductase: dfrA.
  Dihydrofolate <=> Folate. Dihydrofolate + NADP+ <=> Folate + NADPH + H+ (R02236, EC 1.5.1.3). Catalysed by dihydrofolate reductase: dfrA.
  L-Methionine <=> Methanethiol. O-Acetyl-L-homoserine + Methanethiol <=> L-Methionine + Acetate (R00651, EC 2.5.1.49). Catalysed by O-acetylhomoserine (thiol)-lyase: CPter91_1627, CPter91_2446.
  Thiosulfate <=> Sulfite. Thiosulfate + Cyanide ion <=> Sulfite + Thiocyanate (R01931, EC 2.8.1.1). Catalysed by thiosulfate/3-mercaptopyruvate sulfurtransferase: CPter91_0848.
  Sulfite <=> Sulfate. Sulfite + H2O + 2 Ferricytochrome c <=> Sulfate + 2 Ferrocytochrome c + 2 H+ (R00528, EC 1.8.2.1). Catalysed by sulfite dehydrogenase (cytochrome) subunit A: CPter91_3350.
  P1,P4-Bis(5'-adenosyl)tetraphosphate <=> ADP. P1,P4-Bis(5'-adenosyl)tetraphosphate + H2O <=> 2 ADP (R00125, EC 3.6.1.41). Catalysed by bis(5'-nucleosyl)-tetraphosphatase (symmetrical): apaH (CPter91_0930).
  AMP <=> Adenine. AMP + H2O <=> Adenine + D-Ribose 5-phosphate (R00182, EC 3.2.2.4). Catalysed by AMP nucleosidase: amn (CPter91_0576).
  AMP <=> Adenosine. ATP + Adenosine <=> ADP + AMP (R00185, EC 2.7.1.20). Catalysed by adenosine kinase: CPter91_0898.
  Adenosine <=> Adenine. Adenosine + Orthophosphate <=> Adenine + alpha-D-Ribose 1-phosphate (R01561, EC 2.4.2.1). Catalysed by purine-nucleoside/S-methyl-5'-thioadenosine phosphorylase / adenosine deaminase: CPter91_2315; purine/pyrimidine-nucleoside phosphorylase: CPter91_1245.
  3',5'-Cyclic AMP <=> AMP. 3',5'-Cyclic AMP + H2O <=> AMP (R00191, EC 3.1.4.53). Catalysed by 3',5'-cyclic-AMP phosphodiesterase: CPter91_4614.
  dATP <=> dADP. dATP + Pyruvate <=> dADP + Phosphoenolpyruvate (R01138, EC 2.7.1.40). Catalysed by pyruvate kinase: pyk.
  dADP <=> dAMP. ATP + dAMP <=> ADP + dADP (R01547, EC 2.7.4.3). Catalysed by adenylate kinase: adk.
  dAMP <=> Deoxyadenosine. dAMP + H2O <=> Deoxyadenosine + Orthophosphate (R02088, EC 3.1.3.5). Catalysed by 5'-nucleotidase: CPter91_0991, CPter91_5084; 5'/3'-nucleotidase: surE.
  Dimethyl sulfone <=> Methanesulfonic acid. Dimethyl sulfone + 2 Reduced FMN + 2 Oxygen <=> Methanesulfonic acid + Formaldehyde + 2 FMN + 2 H2O (R10203, EC 1.14.14.35). Catalysed by dimethylsulfone monooxygenase: sfnG (CPter91_0263).
  Methanesulfonic acid <=> Sulfite. Methanesulfonic acid + Reduced FMN + Oxygen <=> FMN + Sulfite + H2O + Formaldehyde (R10206, EC 1.14.14.34, 1.14.14.5). Catalysed by FMN reductase: ssuE (CPter91_1490); alkanesulfonate monooxygenase: ssuD (CPter91_1493).
  L-Methionine <=> L-Methionine S-oxide. L-Methionine + Thioredoxin disulfide + H2O <=> L-Methionine S-oxide + Thioredoxin (R02025, EC 1.8.4.14). Catalysed by L-methionine (R)-S-oxide reductase: CPter91_0294.
  Cob(I)yrinate a,c diamide <=> Adenosyl cobyrinate a,c diamide. Cob(I)yrinate a,c diamide + ATP <=> Adenosyl cobyrinate a,c diamide + Triphosphate (R05220, EC 2.5.1.17). Catalysed by cob(I)alamin adenosyltransferase: CPter91_0857.
  Hypoxanthine <=> Adenine. Adenine + H2O <=> Hypoxanthine + Ammonia (R01244, EC 3.5.4.2). Catalysed by adenine deaminase: add (CPter91_3577).
  Dimethylallyl diphosphate <=> tRNA containing 6-isopentenyladenosine. Dimethylallyl diphosphate + tRNA adenine <=> Diphosphate + tRNA containing 6-isopentenyladenosine (R01122, EC 2.5.1.75). Catalysed by tRNA dimethylallyltransferase: miaA (CPter91_4404).
  3-Methyl-2-oxobutanoic acid <=> L-Valine. L-Valine + Pyruvate <=> 3-Methyl-2-oxobutanoic acid + L-Alanine (R01215, EC 2.6.1.66). Catalysed by alanine-synthesizing transaminase: CPter91_3201.
  3-Methyl-2-oxobutanoic acid <=> L-Valine. L-Valine + H2O + NAD+ <=> 3-Methyl-2-oxobutanoic acid + Ammonia + NADH + H+ (R01434, EC 1.4.1.9). Catalysed by leucine dehydrogenase: CPter91_0187.
  (S)-3-Methyl-2-oxopentanoic acid <=> L-Isoleucine. L-Isoleucine + NAD+ + H2O <=> (S)-3-Methyl-2-oxopentanoic acid + Ammonia + NADH + H+ (R02196, EC 1.4.1.9). Catalysed by leucine dehydrogenase: CPter91_0187.
  alpha-D-Glucose <=> D-Fructose (R00878, EC 5.3.1.5). Catalysed by xylose isomerase: xylA (CPter91_1336).
  D-Fructose <=> D-Fructose 6-phosphate. ATP + D-Fructose <=> ADP + D-Fructose 6-phosphate (R00760, EC 2.7.1.4). Catalysed by fructokinase: CPter91_3525.
  D-Fructose 1-phosphate <=> Glycerone phosphate. D-Fructose 1-phosphate <=> Glycerone phosphate + D-Glyceraldehyde (R02568, EC 4.1.2.13). Catalysed by fructose-bisphosphate aldolase, class I: fbab; fructose-bisphosphate aldolase, class II: fba.
  D-Mannose <=> D-Mannose 6-phosphate. Protein N(pi)-phospho-L-histidine + D-Mannose <=> Protein histidine + D-Mannose 6-phosphate (R02630, EC 2.7.1.191). Catalysed by mannose PTS system EIIA component: CPter91_5165.
  alpha-D-Glucose <=> beta-D-Glucose (R01602, EC 5.1.3.3). Catalysed by aldose 1-epimerase: CPter91_1333.
  beta-D-Glucose <=> beta-D-Glucose 6-phosphate. ATP + beta-D-Glucose <=> ADP + beta-D-Glucose 6-phosphate (R01600, EC 2.7.1.2). Catalysed by glucokinase: glk.
  CTP <=> CMP. CTP + H2O <=> CMP + Diphosphate (R00515, EC 3.6.1.-). Catalysed by nucleoside triphosphate pyrophosphatase: maf (CPter91_1149).
  CMP <=> Cytidine. CMP + H2O <=> Cytidine + Orthophosphate (R00511, EC 3.1.3.5). Catalysed by 5'-nucleotidase: CPter91_0991, CPter91_5084; 5'/3'-nucleotidase: surE.
  Uracil <=> Cytosine. Cytosine + H2O <=> Uracil + Ammonia (R00974, EC 3.5.4.1). Catalysed by cytosine/creatinine deaminase: CPter91_1423.
  Cytidine <=> Cytosine. Cytidine + Orthophosphate <=> Cytosine + alpha-D-Ribose 1-phosphate (R02296, EC 2.4.2.2). Catalysed by purine/pyrimidine-nucleoside phosphorylase: CPter91_1245.
  CDP <=> CMP. ATP + CMP <=> ADP + CDP (R00512, EC 2.7.4.25). Catalysed by CMP/dCMP kinase: cmk (CPter91_4595).
  dCTP <=> dUTP. dCTP + H2O <=> dUTP + Ammonia (R02325, EC 3.5.4.13). Catalysed by dCTP deaminase: dcd (CPter91_3553).
  dUDP <=> dUMP. ATP + dUMP <=> ADP + dUDP (R02098, EC 2.7.4.9). Catalysed by dTMP kinase: tmk.
  D-Lysine <=> 6-Amino-2-oxohexanoate. D-Lysine + 2-Oxo acid <=> 6-Amino-2-oxohexanoate + D-Amino acid (R02851, EC 2.6.1.21). Catalysed by D-alanine transaminase: CPter91_5233.
  L-Pipecolate <=> Delta1-Piperideine-2-carboxylate. L-Pipecolate + NAD+ <=> Delta1-Piperideine-2-carboxylate + NADH + H+ (R02201, EC 1.5.1.1). Catalysed by 1-piperideine-2-carboxylate/1-pyrroline-2-carboxylate reductase [NAD(P)H]: CPter91_4367.
  L-Serine <=> D-Serine (R00589, EC 5.1.1.10). Catalysed by amino-acid racemase: CPter91_4133.
  D-Serine <=> Pyruvate. D-Serine <=> Pyruvate + Ammonia (R00221, EC 4.3.1.18). Catalysed by D-serine dehydratase: CPter91_3764.
  L-Serine <=> Dehydroalanine. L-Serine <=> Dehydroalanine + H2O (R00590, EC 4.3.1.17). Catalysed by L-serine dehydratase: CPter91_1434; L-serine/L-threonine ammonia-lyase: CPter91_5343.
  L-Serine <=> L-Cysteine. L-Serine + Hydrogen sulfide <=> L-Cysteine + H2O (R00891, EC 4.2.1.22). Catalysed by cystathionine beta-synthase: CPter91_2008.
  L-Serine <=> 5,10-Methylenetetrahydromethanopterin. L-Serine + 5,6,7,8-Tetrahydromethanopterin <=> 5,10-Methylenetetrahydromethanopterin + Glycine + H2O (R09099, EC 2.1.2.1). Catalysed by glycine hydroxymethyltransferase: glyA2, CPter91_3718, CPter91_4152.
  D-Glycerate <=> 2-Hydroxy-3-oxopropanoate. D-Glycerate + NAD+ <=> 2-Hydroxy-3-oxopropanoate + NADH + H+ (R01745, EC 1.1.1.60). Catalysed by 2-hydroxy-3-oxopropionate reductase: CPter91_4285.
  D-Glycerate <=> 2-Hydroxy-3-oxopropanoate. D-Glycerate + NADP+ <=> 2-Hydroxy-3-oxopropanoate + NADPH + H+ (R01747, EC 1.1.1.60). Catalysed by 2-hydroxy-3-oxopropionate reductase: CPter91_4285.
  Chitin <=> N-Acetyl-D-glucosamine. Chitin + H2O <=> N-Acetyl-D-glucosamine + Chitin (R01206, EC 3.2.1.14). Catalysed by chitinase: chiII (CPter91_1552), chiI (CPter91_1554), CPter91_3394.
  N-Acetyl-D-glucosamine <=> N-Acetyl-alpha-D-glucosamine 1-phosphate. N-Acetyl-D-glucosamine + ATP <=> N-Acetyl-alpha-D-glucosamine 1-phosphate + ADP (R08968, EC 2.7.1.162, 2.7.1.-). Catalysed by N-acetylmuramate 1-kinase: CPter91_4440.
  Chitosan <=> D-Glucosaminide. Chitosan + H2O <=> D-Glucosaminide + Chitosan (R02833, EC 3.2.1.132). Catalysed by chitosanase: csn (CPter91_3397).
  Chitin <=> Chitobiose. Chitin + H2O <=> Chitobiose + Chitin (R02334, EC 3.2.1.14). Catalysed by chitinase: chiII, chiI, CPter91_3394.
  Chitobiose <=> N-Acetyl-D-glucosamine. Chitobiose + H2O <=> 2 N-Acetyl-D-glucosamine (R00022, EC 3.2.1.52). Catalysed by beta-N-acetylhexosaminidase: hexI (CPter91_1549), CPter91_1686.
  Uroporphyrinogen I <=> Coproporphyrinogen I. Uroporphyrinogen I <=> Coproporphyrinogen I + 4 CO2 (R04972, EC 4.1.1.37). Catalysed by uroporphyrinogen decarboxylase: hemE.
  Heme <=> Heme O. Heme + H2O + trans,trans-Farnesyl diphosphate <=> Heme O + Diphosphate (R07411, EC 2.5.1.141). Catalysed by heme o synthase: cyoE (CPter91_0648).
  Heme O <=> Heme A. Heme O + H2O + 2 Acceptor <=> Heme A + 2 Reduced acceptor (R07412, EC 1.17.99.9). Catalysed by heme a synthase: CPter91_0647.
  L-Proline <=> 1-Pyrroline-2-carboxylate. L-Proline + NAD+ <=> 1-Pyrroline-2-carboxylate + NADH + H+ (R01246, EC 1.5.1.1). Catalysed by 1-piperideine-2-carboxylate/1-pyrroline-2-carboxylate reductase [NAD(P)H]: CPter91_4367.
  L-Proline <=> 1-Pyrroline-2-carboxylate. L-Proline + NADP+ <=> 1-Pyrroline-2-carboxylate + NADPH + H+ (R01249, EC 1.5.1.1). Catalysed by 1-piperideine-2-carboxylate/1-pyrroline-2-carboxylate reductase [NAD(P)H]: CPter91_4367.
  Hydroxyproline <=> L-1-Pyrroline-3-hydroxy-5-carboxylate. Hydroxyproline + NAD+ <=> L-1-Pyrroline-3-hydroxy-5-carboxylate + NADH + H+ (R03291, EC 1.5.1.2). Catalysed by pyrroline-5-carboxylate reductase: proC.
  Hydroxyproline <=> L-1-Pyrroline-3-hydroxy-5-carboxylate. Hydroxyproline + NADP+ <=> L-1-Pyrroline-3-hydroxy-5-carboxylate + NADPH + H+ (R03293, EC 1.5.1.2). Catalysed by pyrroline-5-carboxylate reductase: proC.
  L-Proline <=> D-Proline (R01255, EC 5.1.1.4). Catalysed by proline racemase: CPter91_4369.
  alpha-D-Ribose 1-phosphate <=> D-Ribose 5-phosphate (R01057, EC 5.4.2.2). Catalysed by phosphoglucomutase: pgm; phosphomannomutase / phosphoglucomutase: CPter91_0953, CPter91_1880.
  UMP <=> UTP. UTP + H2O <=> UMP + Diphosphate (R00662, EC 3.6.1.-). Catalysed by nucleoside triphosphate pyrophosphatase: maf.
  UMP <=> Uridine. UMP + H2O <=> Uridine + Orthophosphate (R00963, EC 3.1.3.5). Catalysed by 5'-nucleotidase: CPter91_0991, CPter91_5084; 5'/3'-nucleotidase: surE.
  UMP <=> Uracil. UMP + Diphosphate <=> Uracil + 5-Phospho-alpha-D-ribose 1-diphosphate (R00966, EC 2.4.2.9). Catalysed by uracil phosphoribosyltransferase: upp (CPter91_1983); pyrimidine operon attenuation protein / uracil phosphoribosyltransferase: CPter91_0926.

Name of this pathway: Metabolic pathways - Collimonas pratensis
KEGG pathway cpra01100
